Pyrimidine metabolism in Lacticaseibacillus rhamnosus
Subsystem of Lactobacillus rhamnosus strain 541_LRHA (Tjmoutinho/Lactobacillus), a genome-scale metabolic model of Lacticaseibacillus rhamnosus. It holds 45 reactions and 38 genes.
The model file names no subsystems; reactions are grouped by the subsystem or pathway that their identifiers have in BiGG, VMH, KEGG or MetaCyc, so a group may be only a fragment of its pathway.

1. ATP:CMP phosphotransferase (rxn00364_c), EC 2.7.4.14, 2.7.4.25
   ATP + CMP + H+ ⇌ ADP + CDP  (cytosol)
   Genes: 47715__SBML_DOTkSBML_DOT__peg_._2038

2. 2'-Deoxycytidine diphosphate:oxidized-thioredoxin 2'-oxidoreductase (rxn06076_c), EC 1.17.4.1
   CDP + trdrd → H2O + dCDP + trdox  (cytosol)
   Genes: 47715__SBML_DOTkSBML_DOT__peg_._171 and 47715__SBML_DOTkSBML_DOT__peg_._2082 and 47715__SBML_DOTkSBML_DOT__peg_._2083

3. ATP:dCDP phosphotransferase (rxn01673_c), EC 2.7.4.6
   ATP + dCDP ⇌ ADP + dCTP  (cytosol)
   Genes: 47715__SBML_DOTkSBML_DOT__peg_._161

4. dCTP aminohydrolase (dUMP-forming) (rxn05059_c), EC 3.5.4.30
   2 H2O + dCTP ⇌ PPi + NH3 + H+ + dUMP  (cytosol)
   Genes: 47715__SBML_DOTkSBML_DOT__peg_._2129

5. ATP:deoxyuridine 5'-phosphotransferase (rxn01518_c), EC 2.7.1.21
   ATP + Deoxyuridine ⇌ ADP + H+ + dUMP  (cytosol)
   Genes: 47715__SBML_DOTkSBML_DOT__peg_._809

6. ATP:dUMP phosphotransferase (rxn01517_c), EC 2.7.4.4, 2.7.4.9
   ATP + H+ + dUMP ⇌ ADP + dUDP  (cytosol)
   Genes: 47715__SBML_DOTkSBML_DOT__peg_._462

7. ATP:dUDP phosphotransferase (rxn01678_c), EC 2.7.4.6
   ATP + dUDP ⇌ ADP + dUTP  (cytosol)
   Genes: 47715__SBML_DOTkSBML_DOT__peg_._161

8. dUTP nucleotidohydrolase (rxn01519_c), EC 3.6.1.19, 3.6.1.23
   H2O + dUTP → PPi + 2 H+ + dUMP  (cytosol)
   Genes: 47715__SBML_DOTkSBML_DOT__peg_._2305 or 47715__SBML_DOTkSBML_DOT__peg_._1008

9. 5,10-Methylenetetrahydrofolate:dUMP C-methyltransferase (rxn01520_c), EC 2.1.1.45
   5-10-Methylenetetrahydrofolate + dUMP → dTMP + Dihydrofolate  (cytosol)
   Genes: 47715__SBML_DOTkSBML_DOT__peg_._2047

10. ATP:thymidine 5'-phosphotransferase (rxn01143_c), EC 2.7.1.21
   ATP + Thymidine ⇌ ADP + H+ + dTMP  (cytosol)
   Genes: 47715__SBML_DOTkSBML_DOT__peg_._809

11. ATP:dTMP phosphotransferase (rxn01513_c), EC 2.7.4.12, 2.7.4.13, 2.7.4.9
   ATP + H+ + dTMP ⇌ ADP + dTDP  (cytosol)
   Genes: 47715__SBML_DOTkSBML_DOT__peg_._1360

12. ATP:dTDP phosphotransferase (rxn01512_c), EC 2.7.4.6
   ATP + dTDP ⇌ ADP + TTP  (cytosol)
   Genes: 47715__SBML_DOTkSBML_DOT__peg_._161

13. ATP:dCMP phosphotransferase (rxn01219_c), EC 2.7.4.14, 2.7.4.25
   ATP + H+ + dCMP ⇌ ADP + dCDP  (cytosol)
   Genes: 47715__SBML_DOTkSBML_DOT__peg_._2038

14. NADPH:oxidized-thioredoxin oxidoreductase (rxn05289_c), EC 1.6.4.5, 1.8.1.9
   NADPH + H+ + trdox ⇌ NADP + trdrd  (cytosol)
   Genes: 47715__SBML_DOTkSBML_DOT__peg_._1056 or 47715__SBML_DOTkSBML_DOT__peg_._2963

15. 2'-Deoxyuridine 5'-triphosphate:oxydized-thioredoxin 2'-oxidoreductase (rxn05235_c), EC 1.17.4.2
   CTP + trdrd → H2O + dCTP + trdox  (cytosol)
   Genes: 47715__SBML_DOTkSBML_DOT__peg_._1859

16. 2'-Deoxyuridine 5'-triphosphate:oxydized-thioredoxin 2'-oxidoreductase (rxn05236_c), EC 1.17.4.2
   UTP + trdrd → H2O + dUTP + trdox  (cytosol)
   Genes: 47715__SBML_DOTkSBML_DOT__peg_._1859

17. 2'-Deoxyuridine 5'-diphosphate:oxidized-thioredoxin 2'-oxidoreductase (rxn06075_c), EC 1.17.4.1
   UDP + trdrd → H2O + dUDP + trdox  (cytosol)
   Genes: 47715__SBML_DOTkSBML_DOT__peg_._171 and 47715__SBML_DOTkSBML_DOT__peg_._2082 and 47715__SBML_DOTkSBML_DOT__peg_._2083

18. ATP:CDP phosphotransferase (rxn00409_c), EC 2.7.4.6
   ATP + CDP ⇌ ADP + CTP  (cytosol)
   Genes: 47715__SBML_DOTkSBML_DOT__peg_._161

19. UTP:ammonia ligase(ADP-forming) (rxn00410_c), EC 6.3.4.2
   ATP + NH3 + UTP ⇌ ADP + Phosphate + CTP + 2 H+  (cytosol)
   Genes: 47715__SBML_DOTkSBML_DOT__peg_._1341 or 47715__SBML_DOTkSBML_DOT__peg_._1722

20. dCMP aminohydrolase (rxn01217_c), EC 3.5.4.12
   H2O + H+ + dCMP → NH3 + dUMP  (cytosol)
   Genes: 47715__SBML_DOTkSBML_DOT__peg_._2096

21. (S)-Dihydroorotate amidohydrolase (rxn01465_c), EC 3.5.2.3
   H2O + S-Dihydroorotate ⇌ H+ + N-Carbamoyl-L-aspartate  (cytosol)
   Genes: 47715__SBML_DOTkSBML_DOT__peg_._2457

22. ITP:cytidine 5'-phosphotransferase (rxn00707_c), EC 2.7.1.48
   ITP + Cytidine ⇌ CMP + H+ + IDP  (cytosol)
   Genes: 47715__SBML_DOTkSBML_DOT__peg_._2038

23. ITP:uridine 5'-phosphotransferase (rxn00715_c), EC 2.7.1.48
   ITP + Uridine ⇌ H+ + IDP + UMP  (cytosol)
   Genes: 47715__SBML_DOTkSBML_DOT__peg_._423

24. GTP:uridine 5'-phosphotransferase (rxn00713_c), EC 2.7.1.48
   GTP + Uridine ⇌ GDP + H+ + UMP  (cytosol)
   Genes: 47715__SBML_DOTkSBML_DOT__peg_._423

25. ATP:UMP phosphotransferase (rxn00119_c), EC 2.7.4.14, 2.7.4.22, 2.7.4.4
   ATP + H+ + UMP ⇌ ADP + UDP  (cytosol)
   Genes: 47715__SBML_DOTkSBML_DOT__peg_._336 or 47715__SBML_DOTkSBML_DOT__peg_._462

26. ATP:uridine 5'-phosphotransferase (rxn00709_c), EC 2.7.1.48
   ATP + Uridine ⇌ ADP + H+ + UMP  (cytosol)
   Genes: 47715__SBML_DOTkSBML_DOT__peg_._423

27. GTP:cytidine 5'-phosphotransferase (rxn00369_c), EC 2.7.1.-, 2.7.1.48
   GTP + Cytidine ⇌ GDP + CMP + H+  (cytosol)
   Genes: 47715__SBML_DOTkSBML_DOT__peg_._423

28. 2',3'-Cyclic CMP 3'-nucleotidohydrolase (rxn02762_c), EC 3.1.4.16
   H2O + 2',3'-Cyclic CMP → H+ + 3'-CMP  (cytosol)
   Genes: 47715__SBML_DOTkSBML_DOT__peg_._2020

29. 2',3'-Cyclic UMP 3'-nucleotidohydrolase (rxn02522_c), EC 3.1.4.16
   H2O + 2',3'-Cyclic UMP → H+ + 3'-UMP  (cytosol)
   Genes: 47715__SBML_DOTkSBML_DOT__peg_._2020

30. hydrogen-carbonate:L-glutamine amido-ligase (ADP-forming, carbamate-phosphorylating) (rxn00414_c), EC 6.3.5.5
   H2O + 2 ATP + L-Glutamine + H2CO3 → 2 ADP + Phosphate + L-Glutamate + 2 H+ + Carbamoylphosphate  (cytosol)
   Genes: 47715__SBML_DOTkSBML_DOT__peg_._2455 and 47715__SBML_DOTkSBML_DOT__peg_._2456

31. Carbamoyl-phosphate:L-aspartate carbamoyltransferase (rxn01018_c), EC 2.1.3.2
   L-Aspartate + Carbamoylphosphate → Phosphate + H+ + N-Carbamoyl-L-aspartate  (cytosol)
   Genes: 47715__SBML_DOTkSBML_DOT__peg_._2458

32. ATP:cytidine 5'-phosphotransferase (rxn00365_c), EC 2.7.1.-, 2.7.1.213, 2.7.1.48
   ATP + Cytidine ⇌ ADP + CMP + H+  (cytosol)
   Genes: 47715__SBML_DOTkSBML_DOT__peg_._423

33. Deoxycytidine aminohydrolase (rxn01800_c), EC 3.5.4.14, 3.5.4.5
   H2O + H+ + Deoxycytidine → NH3 + Deoxyuridine  (cytosol)
   Genes: 47715__SBML_DOTkSBML_DOT__peg_._2129 or 47715__SBML_DOTkSBML_DOT__peg_._453

34. deoxyuridine:orthophosphate 2-deoxy-D-ribosyltransferase (rxn01799_c), EC 2.4.2.1, 2.4.2.23, 2.4.2.3
   Phosphate + Deoxyuridine ⇌ Uracil + deoxyribose-1-phosphate  (cytosol)
   Genes: 47715__SBML_DOTkSBML_DOT__peg_._28 or 47715__SBML_DOTkSBML_DOT__peg_._1605

35. uracil hydro-lyase (adding D-ribose 5-phosphate;pseudouridine-5'-phosphate-forming) (rxn00776_c), EC 3.2.-.-, 4.2.1.70
   Uracil + ribose-5-phosphate → H2O + Pseudouridine 5'-phosphate  (cytosol)
   Genes: 47715__SBML_DOTkSBML_DOT__peg_._2032 and 47715__SBML_DOTkSBML_DOT__peg_._2716 and 47715__SBML_DOTkSBML_DOT__peg_._991

36. UMP:diphosphate phospho-alpha-D-ribosyltransferase (rxn00711_c), EC 2.4.2.9
   Uracil + PRPP → PPi + H+ + UMP  (cytosol)
   Genes: 47715__SBML_DOTkSBML_DOT__peg_._2717 and 47715__SBML_DOTkSBML_DOT__peg_._815

37. Uridine:phosphate alpha-D-ribosyltransferase (rxn01366_c), EC 2.4.2.2, 2.4.2.3
   Phosphate + Uridine ⇌ Uracil + Ribose 1-phosphate  (cytosol)
   Genes: 47715__SBML_DOTkSBML_DOT__peg_._1605 or 47715__SBML_DOTkSBML_DOT__peg_._2286

38. Cytidine:orthophosphate alpha-D-ribosyltransferase (rxn01648_c), EC 2.4.2.2
   Phosphate + Cytidine ⇌ Cytosine + Ribose 1-phosphate  (cytosol)
   Genes: 47715__SBML_DOTkSBML_DOT__peg_._1605

39. (S)-dihydroorotate:fumarate oxidoreductase (rxn01360_c), EC 1.3.3.1, 1.3.98.1
   O2 + S-Dihydroorotate → H2O2 + Orotate  (cytosol)
   Genes: 47715__SBML_DOTkSBML_DOT__peg_._2747

40. Orotidine-5'-phosphate:diphosphate phospho-alpha-D-ribosyl-transferase (rxn01362_c), EC 2.4.2.10
   PRPP + Orotate → PPi + H+ + Orotidylic acid  (cytosol)
   Genes: 47715__SBML_DOTkSBML_DOT__peg_._2452 or 47715__SBML_DOTkSBML_DOT__peg_._2728

41. orotidine-5'-phosphate carboxy-lyase (UMP-forming) (rxn00710_c), EC 4.1.1.23
   H+ + Orotidylic acid → CO2 + UMP  (cytosol)
   Genes: 47715__SBML_DOTkSBML_DOT__peg_._2453

42. Cytidine aminohydrolase (rxn01368_c), EC 3.5.4.5
   H2O + H+ + Cytidine → NH3 + Uridine  (cytosol)
   Genes: 47715__SBML_DOTkSBML_DOT__peg_._2129 or 47715__SBML_DOTkSBML_DOT__peg_._453

43. ATP:UDP phosphotransferase (rxn00117_c), EC 2.7.4.6
   ATP + UDP ⇌ ADP + UTP  (cytosol)
   Genes: 47715__SBML_DOTkSBML_DOT__peg_._161

44. UTP:L-glutamine amido-ligase (ADP-forming) (rxn00412_c), EC 6.3.4.2
   H2O + ATP + L-Glutamine + UTP → ADP + Phosphate + L-Glutamate + CTP + 2 H+  (cytosol)
   Genes: 47715__SBML_DOTkSBML_DOT__peg_._1341 or 47715__SBML_DOTkSBML_DOT__peg_._1722

45. UTP:cytidine 5'-phosphotransferase (rxn00368_c), EC 2.7.1.48
   UTP + Cytidine ⇌ UDP + CMP + H+  (cytosol)
   Genes: 47715__SBML_DOTkSBML_DOT__peg_._423

Genes: 47715__SBML_DOTkSBML_DOT__peg_._2038, 47715__SBML_DOTkSBML_DOT__peg_._161, 47715__SBML_DOTkSBML_DOT__peg_._1859, 47715__SBML_DOTkSBML_DOT__peg_._2453, 47715__SBML_DOTkSBML_DOT__peg_._2096, 47715__SBML_DOTkSBML_DOT__peg_._2452, 47715__SBML_DOTkSBML_DOT__peg_._2728, 47715__SBML_DOTkSBML_DOT__peg_._2457, 47715__SBML_DOTkSBML_DOT__peg_._423, 47715__SBML_DOTkSBML_DOT__peg_._2020, 47715__SBML_DOTkSBML_DOT__peg_._809, 47715__SBML_DOTkSBML_DOT__peg_._2032, 47715__SBML_DOTkSBML_DOT__peg_._2716, 47715__SBML_DOTkSBML_DOT__peg_._991, 47715__SBML_DOTkSBML_DOT__peg_._2717, 47715__SBML_DOTkSBML_DOT__peg_._815, 47715__SBML_DOTkSBML_DOT__peg_._1341, 47715__SBML_DOTkSBML_DOT__peg_._1722, 47715__SBML_DOTkSBML_DOT__peg_._2458, 47715__SBML_DOTkSBML_DOT__peg_._2455, 47715__SBML_DOTkSBML_DOT__peg_._2456, 47715__SBML_DOTkSBML_DOT__peg_._2129, 47715__SBML_DOTkSBML_DOT__peg_._1605, 47715__SBML_DOTkSBML_DOT__peg_._2286, 47715__SBML_DOTkSBML_DOT__peg_._462, 47715__SBML_DOTkSBML_DOT__peg_._453, 47715__SBML_DOTkSBML_DOT__peg_._2747, 47715__SBML_DOTkSBML_DOT__peg_._171, 47715__SBML_DOTkSBML_DOT__peg_._2082, 47715__SBML_DOTkSBML_DOT__peg_._2083, 47715__SBML_DOTkSBML_DOT__peg_._336, 47715__SBML_DOTkSBML_DOT__peg_._28, 47715__SBML_DOTkSBML_DOT__peg_._2305, 47715__SBML_DOTkSBML_DOT__peg_._1008, 47715__SBML_DOTkSBML_DOT__peg_._1360, 47715__SBML_DOTkSBML_DOT__peg_._1056, 47715__SBML_DOTkSBML_DOT__peg_._2963, 47715__SBML_DOTkSBML_DOT__peg_._2047